Xylene degradation in Intrasporangium calvum (strain ATCC 23552 / DSM 43043 / JCM 3097 / NBRC 12989 / 7 KIP)
Subsystem of Path2Models BMID000000140455, a genome-scale metabolic model of Intrasporangium calvum (strain ATCC 23552 / DSM 43043 / JCM 3097 / NBRC 12989 / 7 KIP). It holds 10 reactions and 16 genes.
The model assigns no subsystems; reactions are grouped by the KEGG pathway of their KEGG reaction, so a group may be only a fragment of its pathway. Arrows are two-way because the pipeline did not curate directions.

1. acetaldehyde:NAD+ oxidoreductase (CoA-acetylating), EC 1.2.1.10
   H(+) + NADH(2-) + acetyl-CoA(4-) ⇌ CoA + acetaldehyde + NAD(+)  (intracellular)
   Genes: Intca_1095 or MetaCyc_GH9U_1108_MONOMER or MetaCyc_GH9U_1240_MONOMER or MetaCyc_GH9U_1505_MONOMER or MetaCyc_GH9U_2187_MONOMER or MetaCyc_GH9U_2295_MONOMER or MetaCyc_GH9U_2393_MONOMER or MetaCyc_GH9U_1112_MONOMER

2. 4-hydroxy-2-oxopentanoate pyruvate-lyase (acetaldehyde-forming), EC 4.1.3.39
   pyruvate + acetaldehyde ⇌ 4-hydroxy-2-oxopentanoate  (intracellular)
   Genes: Intca_1094 or MetaCyc_GH9U_1111_MONOMER

3. R02601, EC 4.2.1.-, 4.2.1.80
   H2O + 2-Hydroxy-2,4-pentadienoate ⇌ 4-hydroxy-2-oxopentanoate  (intracellular)
   Genes: MetaCyc_GH9U_1113_MONOMER

4. R05247, EC 1.13.11.-, 1.14.12.-
   H(+) + NADH(2-) + dioxygen + p-cumate ⇌ cis-5,6-dihydroxy-4-isopropylcyclohexa-1,3-dienecarboxylate + NAD(+)  (intracellular)
   Genes: Intca_2070

5. 3-Methylcatechol:oxygen 2,3-oxidoreductase(decyclizing), EC 1.13.11.-, 1.13.11.2
   H(+) + 2-Hydroxy-6-keto-2,4-heptadienoate ⇌ 3-methylcatechol + dioxygen  (intracellular)
   Genes: Intca_1103 or MetaCyc_GH9U_1120_MONOMER

6. 4-Methylcatechol:oxygen 2,3-oxidoreductase(decyclizing), EC 1.13.11.2
   H(+) + 2-Hydroxy-5-methyl-cis,cis-muconic semialdehyde ⇌ dioxygen + 4-methylcatechol  (intracellular)
   Genes: Intca_1103 or MetaCyc_GH9U_1120_MONOMER

7. R05298, EC 4.1.3.-, 4.1.3.39
   pyruvate + propanal ⇌ 4-hydroxy-2-oxohexanoate  (intracellular)
   Genes: Intca_1094 or MetaCyc_GH9U_1111_MONOMER

8. R05297, EC 4.2.1.132, 4.2.1.80
   2-Hydroxy-cis-hex-2,4-dienoate + H2O ⇌ 4-hydroxy-2-oxohexanoate  (intracellular)
   Genes: MetaCyc_GH9U_1113_MONOMER

9. 2-Hydroxy-5-methyl-cis,cis-muconate 2-Oxo-5-methyl-cis-muconate isomerase, EC 5.3.2.-
   2-Hydroxy-5-methyl-cis,cis-muconate ⇌ 5-methyl-2-oxo-3-hexene-1,6-dioate  (intracellular)
   Genes: Intca_1092

10. 2-Oxo-5-methyl-cis-muconate carboxy-lyase, EC 4.1.1.77
   H(+) + 5-methyl-2-oxo-3-hexene-1,6-dioate ⇌ CO(2) + 2-Hydroxy-cis-hex-2,4-dienoate  (intracellular)
   Genes: Intca_1093

Genes: Intca_1094, MetaCyc_GH9U_1111_MONOMER, Intca_1095, MetaCyc_GH9U_1108_MONOMER, MetaCyc_GH9U_1240_MONOMER, MetaCyc_GH9U_1505_MONOMER, MetaCyc_GH9U_2187_MONOMER, MetaCyc_GH9U_2295_MONOMER, MetaCyc_GH9U_2393_MONOMER, MetaCyc_GH9U_1112_MONOMER, Intca_2070, Intca_1103, MetaCyc_GH9U_1120_MONOMER, Intca_1092, Intca_1093, MetaCyc_GH9U_1113_MONOMER